KBase model GCF_000246855.1: Exchange and demand reactions
Organism: Niastella koreensis GR20-10
88 reactions.

Boundary reactions, extracellular space, leaves the system: Gly-Gln; GLCN; BET; Gly-Cys; Cytosine; L-methionine R-oxide; Deoxyguanosine; Gly-Met; Thymidine; Inosine; chromate; gly-asp-L; Deoxycytidine; Gly-Phe; Thyminose; Thiamin; D-Methionine; Hg2+; Nitrite; Ala-His; Adenosine; Uracil; Uridine; Cys-Gly; H2S2O3; Ala-Gln; L-Valine; Cd2+; D-Galacturonate; L-alanylglycine; Ala-Leu; L-Methionine S-oxide; L-Glutamate; L-Arabinose; Pb; L-Methionine; Allantoin; CO2; Gly-Tyr; Guanosine; Galactose; ala-L-asp-L; Gly-Leu; ala-L-glu-L; Nitrate; gly-glu-L; Cytidine; Deoxyadenosine; met-L-ala-L; Glucuronate; Deoxyinosine; Xylose; Aminoethanol; L-Leucine; D-Ribose; gly-pro-L; Glycerol; PPi; L-Proline; Deoxyuridine; L-Isoleucine; 2-Oxoglutarate; Nicotinamide ribonucleotide; HYXN; L-Rhamnose; ala-L-Thr-L; gly-asn-L.
Boundary reactions, extracellular space, both ways: Fe2+; Ca2+; O2; H+; Sulfate; Cl-; Mn2+; fe3; K+; Co2+; Phosphate; Cu2+; Mg; Zn2+; D-Glucose; NH3; Na+; H2O.
Boundary reactions, cytosol, leaves the system: Biomass; glycogen(n-1); S-Adenosyl-4-methylthio-2-oxobutanoate.